2-Oxocarboxylic acid metabolism - Cronobacter sakazakii ATCC BAA-894
KEGG pathway esa01210
Organism: Cronobacter sakazakii ATCC BAA-894 (Prokaryotes > Bacteria > Enterobacteria > Cronobacter)
Derived from the reference map by orthology, which does not show that the pathway is active here.
Class: Pathway map

2-Oxocarboxylic acids, also called 2-oxo acids and alpha-keto acids, are the most elementary set of metabolites that includes pyruvate (2-oxopropanoate), 2-oxobutanoate, oxaloacetate (2-oxosuccinate) and 2-oxoglutarate. This diagram illustrates the architecture of chain extension and modification reaction modules for 2-oxocarboxylic acids. The chain extension module RM001 is a tricarboxylic pathway where acetyl-CoA derived carbon is used to extend the chain length by one. The chain modification modules RM002 (including RM032) and RM033, together with a reductive amination step (RC00006 or RC00036), generate basic and branched-chain amino acids, respectively. The modification module RM030 is used in the biosynthesis of glucosinolates, a class of plant secondary metabolites, for conversion to oxime followed by addition of thio-glucose moiety. Furthermore, the chain extension from 2-oxoadipate to 2-oxosuberate is followed by coenzyme B biosynthesis in methonogenic archaea.

[Valine/isoleucine biosynthesis, pyruvate => valine / 2-oxobutanoate => isoleucine (module M00019, complete in this genome)]
1. Pyruvate => (S)-2-Acetolactate. (S)-2-Acetolactate + CO2 <=> 2 Pyruvate (R00226, EC 2.2.1.6). Catalysed by acetolactate synthase I/II/III large subunit: ESA_00861, ESA_03261, ESA_03788; acetolactate synthase I/III small subunit: ESA_03260; acetolactate synthase II small subunit: ESA_03787.
2. (S)-2-Acetolactate <=> 3-Hydroxy-3-methyl-2-oxobutanoic acid (R05071, EC 1.1.1.86). Catalysed by ketol-acid reductoisomerase: ESA_03781.
3. 3-Hydroxy-3-methyl-2-oxobutanoic acid => (R)-2,3-Dihydroxy-3-methylbutanoate. (R)-2,3-Dihydroxy-3-methylbutanoate + NADP+ <=> 3-Hydroxy-3-methyl-2-oxobutanoic acid + NADPH + H+ (R04440, EC 1.1.1.86). Catalysed by ketol-acid reductoisomerase: ESA_03781.
* Alternative to steps 2-3: (S)-2-Acetolactate => (R)-2,3-Dihydroxy-3-methylbutanoate. (R)-2,3-Dihydroxy-3-methylbutanoate + NADP+ <=> (S)-2-Acetolactate + NADPH + H+ (R04439, EC 1.1.1.86). Catalysed by ketol-acid reductoisomerase: ESA_03781.
4. (R)-2,3-Dihydroxy-3-methylbutanoate => 3-Methyl-2-oxobutanoic acid. (R)-2,3-Dihydroxy-3-methylbutanoate <=> 3-Methyl-2-oxobutanoic acid + H2O (R04441, EC 4.2.1.9). Catalysed by dihydroxy-acid dehydratase: ESA_03785.
5. 3-Methyl-2-oxobutanoic acid <=> L-Valine. L-Valine + 2-Oxoglutarate <=> 3-Methyl-2-oxobutanoic acid + L-Glutamate (R01214, EC 2.6.1.42). Catalysed by branched-chain amino acid aminotransferase: ESA_03786.
6. New starting compound: 2-Oxobutanoate => (S)-2-Aceto-2-hydroxybutanoate. Pyruvate + 2-Oxobutanoate <=> (S)-2-Aceto-2-hydroxybutanoate + CO2 (R08648, EC 2.2.1.6). Catalysed by acetolactate synthase I/II/III large subunit: ESA_00861, ESA_03261, ESA_03788; acetolactate synthase I/III small subunit: ESA_03260; acetolactate synthase II small subunit: ESA_03787.
7. (S)-2-Aceto-2-hydroxybutanoate <=> (R)-3-Hydroxy-3-methyl-2-oxopentanoate (R05069, EC 1.1.1.86). Catalysed by ketol-acid reductoisomerase: ESA_03781.
8. (R)-3-Hydroxy-3-methyl-2-oxopentanoate => (R)-2,3-Dihydroxy-3-methylpentanoate. (R)-2,3-Dihydroxy-3-methylpentanoate + NADP+ <=> (R)-3-Hydroxy-3-methyl-2-oxopentanoate + NADPH + H+ (R05068, EC 1.1.1.86). Catalysed by ketol-acid reductoisomerase: ESA_03781.
9. (R)-2,3-Dihydroxy-3-methylpentanoate => (S)-3-Methyl-2-oxopentanoic acid. (R)-2,3-Dihydroxy-3-methylpentanoate <=> (S)-3-Methyl-2-oxopentanoic acid + H2O (R05070, EC 4.2.1.9). Catalysed by dihydroxy-acid dehydratase: ESA_03785.
10. (S)-3-Methyl-2-oxopentanoic acid <=> L-Isoleucine. L-Isoleucine + 2-Oxoglutarate <=> (S)-3-Methyl-2-oxopentanoic acid + L-Glutamate (R02199, EC 2.6.1.42). Catalysed by branched-chain amino acid aminotransferase: ESA_03786.

[Citrate cycle, first carbon oxidation, oxaloacetate => 2-oxoglutarate (module M00010, complete in this genome)]
1. Oxaloacetate + Acetyl-CoA => Citrate. Citrate + CoA <=> Acetyl-CoA + H2O + Oxaloacetate (R00351, EC 2.3.3.1). Catalysed by citrate synthase: ESA_02627.
2. Citrate => Isocitrate. Citrate <=> cis-Aconitate + H2O (R01325, EC 4.2.1.3). Catalysed by aconitate hydratase: ESA_01574; aconitate hydratase 2 / 2-methylisocitrate dehydratase: ESA_03216. Then: Isocitrate <=> cis-Aconitate + H2O (R01900, EC 4.2.1.3). Catalysed by aconitate hydratase: ESA_01574; aconitate hydratase 2 / 2-methylisocitrate dehydratase: ESA_03216. Alternatively: Citrate <=> Isocitrate (R01324, EC 4.2.1.3). Catalysed by aconitate hydratase: ESA_01574; aconitate hydratase 2 / 2-methylisocitrate dehydratase: ESA_03216.
3. Isocitrate => 2-Oxoglutarate. Isocitrate + NADP+ <=> Oxalosuccinate + NADPH + H+ (R01899, EC 1.1.1.42). Catalysed by isocitrate dehydrogenase: ESA_02209. Then: Oxalosuccinate <=> 2-Oxoglutarate + CO2 (R00268, EC 1.1.1.42). Catalysed by isocitrate dehydrogenase: ESA_02209. Alternatively: Isocitrate + NADP+ <=> 2-Oxoglutarate + CO2 + NADPH + H+ (R00267, EC 1.1.1.42). Catalysed by isocitrate dehydrogenase: ESA_02209.

[Ornithine biosynthesis, glutamate => ornithine (module M00028, complete in this genome)]
1. L-Glutamate => N-Acetyl-L-glutamate. Acetyl-CoA + L-Glutamate <=> CoA + N-Acetyl-L-glutamate (R00259, EC 2.3.1.1). Catalysed by amino-acid N-acetyltransferase: ESA_00491.
2. N-Acetyl-L-glutamate => N-Acetyl-L-glutamate 5-phosphate. ATP + N-Acetyl-L-glutamate <=> ADP + N-Acetyl-L-glutamate 5-phosphate (R02649, EC 2.7.2.8). Catalysed by acetylglutamate kinase: ESA_03808.
3. N-Acetyl-L-glutamate 5-phosphate => N-Acetyl-L-glutamate 5-semialdehyde. N-Acetyl-L-glutamate 5-semialdehyde + Orthophosphate + NADP+ <=> N-Acetyl-L-glutamate 5-phosphate + NADPH + H+ (R03443, EC 1.2.1.38). Catalysed by N-acetyl-gamma-glutamyl-phosphate reductase: ESA_03809.
4. N-Acetyl-L-glutamate 5-semialdehyde => N-Acetylornithine. N-Acetylornithine + 2-Oxoglutarate <=> N-Acetyl-L-glutamate 5-semialdehyde + L-Glutamate (R02283, EC 2.6.1.11). Catalysed by acetylornithine/N-succinyldiaminopimelate aminotransferase: ESA_04374.
5. N-Acetylornithine => L-Ornithine. N-Acetylornithine + H2O <=> Acetate + L-Ornithine (R00669, EC 3.5.1.16). Catalysed by acetylornithine deacetylase: ESA_03810.

[Leucine biosynthesis, 2-oxoisovalerate => 2-oxoisocaproate (module M00432, complete in this genome)]
1. 3-Methyl-2-oxobutanoic acid + Acetyl-CoA => alpha-Isopropylmalate. alpha-Isopropylmalate + CoA <=> Acetyl-CoA + 3-Methyl-2-oxobutanoic acid + H2O (R01213, EC 2.3.3.13). Catalysed by 2-isopropylmalate synthase: ESA_03264.
2. alpha-Isopropylmalate => (2R,3S)-3-Isopropylmalate. alpha-Isopropylmalate <=> 2-Isopropylmaleate + H2O (R03968, EC 4.2.1.33). Catalysed by 3-isopropylmalate/(R)-2-methylmalate dehydratase large subunit: ESA_03266; 3-isopropylmalate/(R)-2-methylmalate dehydratase small subunit: ESA_03267. Then: (2R,3S)-3-Isopropylmalate <=> 2-Isopropylmaleate + H2O (R04001, EC 4.2.1.33). Catalysed by 3-isopropylmalate/(R)-2-methylmalate dehydratase large subunit: ESA_03266; 3-isopropylmalate/(R)-2-methylmalate dehydratase small subunit: ESA_03267.
3. (2R,3S)-3-Isopropylmalate => 4-Methyl-2-oxopentanoate. (2R,3S)-3-Isopropylmalate + NAD+ <=> (2S)-2-Isopropyl-3-oxosuccinate + NADH + H+ (R04426, EC 1.1.1.85). Catalysed by 3-isopropylmalate dehydrogenase: ESA_03265. Then: 4-Methyl-2-oxopentanoate + CO2 <=> (2S)-2-Isopropyl-3-oxosuccinate (R01652). Non-enzymatic.

[Pyruvate oxidation, pyruvate => acetyl-CoA (module M00307, complete in this genome)]
1. Pyruvate + Thiamin diphosphate => 2-(alpha-Hydroxyethyl)thiamine diphosphate. Pyruvate + Thiamin diphosphate <=> 2-(alpha-Hydroxyethyl)thiamine diphosphate + CO2 (R00014, EC 1.2.4.1, 2.2.1.6). Catalysed by pyruvate dehydrogenase E1 component: ESA_03223; acetolactate synthase I/II/III large subunit: ESA_00861, ESA_03261, ESA_03788; acetolactate synthase I/III small subunit: ESA_03260; acetolactate synthase II small subunit: ESA_03787.
2. 2-(alpha-Hydroxyethyl)thiamine diphosphate + Enzyme N6-(lipoyl)lysine <=> [Dihydrolipoyllysine-residue acetyltransferase] S-acetyldihydrolipoyllysine + Thiamin diphosphate (R03270, EC 1.2.4.1). Catalysed by pyruvate dehydrogenase E1 component: ESA_03223.
3. [Dihydrolipoyllysine-residue acetyltransferase] S-acetyldihydrolipoyllysine => Acetyl-CoA + Enzyme N6-(dihydrolipoyl)lysine. Acetyl-CoA + Enzyme N6-(dihydrolipoyl)lysine <=> CoA + [Dihydrolipoyllysine-residue acetyltransferase] S-acetyldihydrolipoyllysine (R02569, EC 2.3.1.12). Catalysed by pyruvate dehydrogenase E2 component (dihydrolipoyllysine-residue acetyltransferase): ESA_03222.
* Alternative to steps 1-3: Pyruvate => Acetyl-CoA. Pyruvate + CoA + NAD+ <=> Acetyl-CoA + CO2 + NADH + H+ (R00209, EC 1.2.1.104). Catalysed by pyruvate dehydrogenase E1 component: ESA_03223; dihydrolipoyl dehydrogenase: ESA_03220; pyruvate dehydrogenase E2 component (dihydrolipoyllysine-residue acetyltransferase): ESA_03222. Alternatively: 2 Reduced ferredoxin + Acetyl-CoA + CO2 + 2 H+ <=> 2 Oxidized ferredoxin + Pyruvate + CoA (R01196, EC 1.2.7.1). Catalysed by pyruvate-ferredoxin/flavodoxin oxidoreductase: ESA_01684. Alternatively: Pyruvate + CoA + Oxidized flavodoxin <=> Acetyl-CoA + CO2 + Reduced flavodoxin (R10866, EC 1.2.8.1). Catalysed by pyruvate-ferredoxin/flavodoxin oxidoreductase: ESA_01684.
4. Enzyme N6-(dihydrolipoyl)lysine => Enzyme N6-(lipoyl)lysine. Enzyme N6-(dihydrolipoyl)lysine + NAD+ <=> Enzyme N6-(lipoyl)lysine + NADH + H+ (R07618, EC 1.8.1.4). Catalysed by dihydrolipoyl dehydrogenase: ESA_03220.

[Isoleucine biosynthesis, pyruvate => 2-oxobutanoate (module M00535, partly present)]
1. Pyruvate => (R)-2-Methylmalate. Reaction R07399. No gene is listed for this step.
2. (R)-2-Methylmalate => 2-Methylmaleate. (R)-2-Methylmalate <=> 2-Methylmaleate + H2O (R03896, EC 4.2.1.35). Catalysed by 3-isopropylmalate/(R)-2-methylmalate dehydratase large subunit: ESA_03266; 3-isopropylmalate/(R)-2-methylmalate dehydratase small subunit: ESA_03267.
3. 2-Methylmaleate => D-erythro-3-Methylmalate. 2-Methylmaleate + H2O <=> D-erythro-3-Methylmalate (R03898, EC 4.2.1.35). Catalysed by 3-isopropylmalate/(R)-2-methylmalate dehydratase large subunit: ESA_03266; 3-isopropylmalate/(R)-2-methylmalate dehydratase small subunit: ESA_03267.
4. D-erythro-3-Methylmalate => 2-Oxobutanoate. 2-Oxobutanoate + CO2 + NADH + H+ <=> D-erythro-3-Methylmalate + NAD+ (R00994, EC 1.1.1.85). Catalysed by 3-isopropylmalate dehydrogenase: ESA_03265.

[Further reactions]
* L-Aspartate => 4-Phospho-L-aspartate. ATP + L-Aspartate <=> ADP + 4-Phospho-L-aspartate (R00480, EC 2.7.2.4). Catalysed by aspartate kinase: ESA_00067.
* 4-Phospho-L-aspartate => L-Aspartate 4-semialdehyde. L-Aspartate 4-semialdehyde + Orthophosphate + NADP+ <=> 4-Phospho-L-aspartate + NADPH + H+ (R02291, EC 1.2.1.11). Catalysed by aspartate-semialdehyde dehydrogenase: ESA_04308.
* 2-Oxoglutarate <=> L-Glutamate. L-Alanine + 2-Oxoglutarate <=> Pyruvate + L-Glutamate (R00258, EC 2.6.1.2). Catalysed by alanine-synthesizing transaminase: ESA_00929.
* Links 2-Oxoglutarate + L-Phenylalanine and L-Glutamate + Phenylpyruvate. L-Phenylalanine + 2-Oxoglutarate <=> Phenylpyruvate + L-Glutamate (R00694, EC 2.6.1.1). Catalysed by aspartate aminotransferase: ESA_02414.
* Links 2-Oxoglutarate + L-Tyrosine and L-Glutamate + 3-(4-Hydroxyphenyl)pyruvate. L-Tyrosine + 2-Oxoglutarate <=> 3-(4-Hydroxyphenyl)pyruvate + L-Glutamate (R00734, EC 2.6.1.1). Catalysed by aspartate aminotransferase: ESA_02414.
* 2-Oxoglutarate => Succinyl-CoA. 2-Oxoglutarate + CoA + NAD+ <=> Succinyl-CoA + CO2 + NADH + H+ (R08549, EC 1.2.1.105). Catalysed by 2-oxoglutarate dehydrogenase E1 component: ESA_02622; dihydrolipoyl dehydrogenase: ESA_03220; 2-oxoglutarate dehydrogenase E2 component (dihydrolipoamide succinyltransferase): ESA_02621.
* 2-Oxoadipate => Glutaryl-CoA. 2-Oxoadipate + CoA + NAD+ <=> Glutaryl-CoA + CO2 + NADH + H+ (R01933, EC 1.2.1.-). Catalysed by dihydrolipoyl dehydrogenase: ESA_03220; 2-oxoglutarate dehydrogenase E2 component (dihydrolipoamide succinyltransferase): ESA_02621.
* (S)-2-Acetolactate => (R)-Acetoin. (S)-2-Acetolactate <=> (R)-Acetoin + CO2 (R02948, EC 4.1.1.5). Catalysed by acetolactate decarboxylase: ESA_00860.
* 3-Methyl-2-oxobutanoic acid => 2-Methylpropanoyl-CoA. 3-Methyl-2-oxobutanoic acid + CoA + NAD+ <=> 2-Methylpropanoyl-CoA + CO2 + NADH + H+ (R01210, EC 1.2.1.25). Catalysed by dihydrolipoyl dehydrogenase: ESA_03220.
* 2-Oxobutanoate <=> (S)-2-Aminobutanoate. (S)-2-Aminobutanoate + 2-Oxoglutarate <=> 2-Oxobutanoate + L-Glutamate (R10991, EC 2.6.1.42). Catalysed by branched-chain amino acid aminotransferase: ESA_03786.
* (S)-3-Methyl-2-oxopentanoic acid => (S)-2-Methylbutanoyl-CoA. (S)-3-Methyl-2-oxopentanoic acid + CoA + NAD+ <=> (S)-2-Methylbutanoyl-CoA + CO2 + NADH + H+ (R03171, EC 1.2.1.25). Catalysed by dihydrolipoyl dehydrogenase: ESA_03220.
* Oxaloacetate <=> L-Aspartate. L-Aspartate + 2-Oxoglutarate <=> Oxaloacetate + L-Glutamate (R00355, EC 2.6.1.1). Catalysed by aspartate aminotransferase: ESA_02414.
* alpha-Isopropylmalate => (2R,3S)-3-Isopropylmalate. (2R,3S)-3-Isopropylmalate <=> alpha-Isopropylmalate (R10170, EC 4.2.1.33). Catalysed by 3-isopropylmalate/(R)-2-methylmalate dehydratase large subunit: ESA_03266; 3-isopropylmalate/(R)-2-methylmalate dehydratase small subunit: ESA_03267.
* (2R,3S)-3-Isopropylmalate => 4-Methyl-2-oxopentanoate. (2R,3S)-3-Isopropylmalate + NAD+ <=> 4-Methyl-2-oxopentanoate + CO2 + NADH + H+ (R10052, EC 1.1.1.85). Catalysed by 3-isopropylmalate dehydrogenase: ESA_03265.
* 4-Methyl-2-oxopentanoate <=> L-Leucine. L-Leucine + 2-Oxoglutarate <=> 4-Methyl-2-oxopentanoate + L-Glutamate (R01090, EC 2.6.1.42). Catalysed by branched-chain amino acid aminotransferase: ESA_03786.
* 4-Methyl-2-oxopentanoate => 3-Methylbutanoyl-CoA. 4-Methyl-2-oxopentanoate + CoA + NAD+ <=> 3-Methylbutanoyl-CoA + CO2 + NADH + H+ (R01651, EC 1.2.1.25). Catalysed by dihydrolipoyl dehydrogenase: ESA_03220.
* 2-(2'-Methylthio)ethylmalic acid <=> 3-(2'-Methylthio)ethylmalic acid (R08620, EC 4.2.1.170). Catalysed by 3-isopropylmalate/(R)-2-methylmalate dehydratase large subunit: ESA_03266.
* Links 2-Oxo-5-methylthiopentanoic acid and Homomethionine. 2-Oxo-5-methylthiopentanoic acid + L-Amino acid <=> Homomethionine + 2-Oxo acid (R08622, EC 2.6.1.-). Catalysed by branched-chain amino acid aminotransferase: ESA_03786.
* 2-(3'-Methylthio)propylmalic acid <=> 3-(3'-Methylthio)propylmalic acid (R08624, EC 4.2.1.170). Catalysed by 3-isopropylmalate/(R)-2-methylmalate dehydratase large subunit: ESA_03266.
* Links 2-Oxo-6-methylthiohexanoic acid and Dihomomethionine. 2-Oxo-6-methylthiohexanoic acid + L-Amino acid <=> Dihomomethionine + 2-Oxo acid (R08626, EC 2.6.1.-). Catalysed by branched-chain amino acid aminotransferase: ESA_03786.
* 2-(4'-Methylthio)butylmalic acid <=> 3-(4'-Methylthio)butylmalic acid (R08628, EC 4.2.1.170). Catalysed by 3-isopropylmalate/(R)-2-methylmalate dehydratase large subunit: ESA_03266.
* 2-(5'-Methylthio)pentylmalic acid <=> 3-(5'-Methylthio)pentylmalic acid (R08634, EC 4.2.1.170). Catalysed by 3-isopropylmalate/(R)-2-methylmalate dehydratase large subunit: ESA_03266.
* 2-(6'-Methylthio)hexylmalic acid <=> 3-(6'-Methylthio)hexylmalic acid (R08641, EC 4.2.1.170). Catalysed by 3-isopropylmalate/(R)-2-methylmalate dehydratase large subunit: ESA_03266.
* 2-(7'-Methylthio)heptylmalic acid <=> 3-(7'-Methylthio)heptylmalic acid (R08645, EC 4.2.1.170). Catalysed by 3-isopropylmalate/(R)-2-methylmalate dehydratase large subunit: ESA_03266.

[Modules complete in this genome]
* Valine/isoleucine biosynthesis, pyruvate => valine / 2-oxobutanoate => isoleucine (M00019)
* Ornithine biosynthesis, glutamate => ornithine (M00028)
* Citrate cycle, first carbon oxidation, oxaloacetate => 2-oxoglutarate (M00010)
* Citrate cycle, second carbon oxidation, 2-oxoglutarate => oxaloacetate (M00011)
* Leucine biosynthesis, 2-oxoisovalerate => 2-oxoisocaproate (M00432)
* Pyruvate oxidation, pyruvate => acetyl-CoA (M00307)

[Related pathways]
* Citrate cycle (TCA cycle); Arginine biosynthesis; Alanine, aspartate and glutamate metabolism; Glycine, serine and threonine metabolism; Cysteine and methionine metabolism; Valine, leucine and isoleucine biosynthesis; Lysine biosynthesis; Lysine degradation; Pyruvate metabolism; Propanoate metabolism; Methane metabolism
